One subsystem of AGORA2 Escherichia coli 1 2741, a genome-scale metabolic model of Escherichia coli 1 2741, version 2.01: 21 reactions and 16 genes.

- adenosyl-cobyric acid + 1-Aminopropan-2-ol <=> Adenosyl cobinamide + H2O in the cytosol. adenosylcobinamide amidohydrolase (EC 3.5.1.90), encoded by WP_001307158.1.
- Adenosyl cobinamide + ATP => Adenosyl cobinamide phosphate + ADP + H+ in the cytosol. Adenosyl cobinamide kinase (EC 2.7.1.156), encoded by EC12741_RS15185 or (EC12741_RS25500 or WP_000951832.1).
- Adenosyl cobinamide phosphate + GTP + H+ => Adenosine-GDP-cobinamide + Diphosphate in the cytosol. Adenosyl cobinamide phosphate guanyltransferase (EC 2.7.1.156), encoded by 869669.4.2434_35.peg.
- Adenosine-GDP-cobinamide + N1-(alpha-D-ribosyl)-5,6-dimethylbenzimidazole => Adenosylcobalamin + GMP + H+ in the cytosol. Adenosylcobalamin 5-phosphate synthase (EC 3.1.3.73), encoded by 869669.4.2435_37.peg.
- ATP + Cob(I)alamin + H+ <=> Adenosylcobalamin + triphosphate(5-) in the cytosol. cob(I)alamin adenosyltransferase (EC 2.5.1.17), no gene assigned.
- ATP + Cobinamide + H+ <=> Adenosyl cobinamide + triphosphate(5-) in the cytosol. Cobinamide adenyltransferase (EC 2.5.1.17), encoded by EC12741_RS03760 or EC12741_RS23010.
- Adenosyl cobinamide + GTP => Adenosyl cobinamide phosphate + GDP + H+ in the cytosol. Adenosyl cobinamide kinase (GTP) (EC 2.7.1.156), encoded by EC12741_RS15185 or (EC12741_RS25500 or WP_000951832.1).
- adenosyl-cobyric acid + 1-Aminopropan-2-ol + ATP => Adenosyl cobinamide + ADP + H+ + phosphate in the cytosol. adenosylcobinamide-phosphate synthase (EC 6.3.1.10), encoded by 869669.4.518.peg.
- adenosyl-cobyric acid + D-1-Aminopropan-2-ol O-phosphate + ATP => Adenosyl cobinamide phosphate + ADP + H+ + phosphate in the cytosol. adenosylcobinamide-phosphate synthase (EC 6.3.1.10), encoded by 869669.4.518.peg.
- S-Adenosyl-L-methionine + cobalt-precorrin 4 => S-Adenosyl-L-homocysteine + cobalt-precorrin 5 + H+ in the cytosol. precorrin-4 C11-methyltransferase (EC 2.1.1.133), no gene assigned.
- S-Adenosyl-L-methionine + Precorrin 1 <=> S-Adenosyl-L-homocysteine + dihydrosirohydrochlorin in the cytosol. S adenosyl L methionine precorrin 1 C methyltransferase, encoded by EC12741_RS10790.
- S-Adenosyl-L-methionine + Uroporphyrinogen III <=> S-Adenosyl-L-homocysteine + H+ + Precorrin 1 in the cytosol. S adenosyl L methionine uroporphyrinogen III C methyltransferase, encoded by EC12741_RS10790.
- dihydrosirohydrochlorin + NAD+ => H+ + NADH + sirohydrochlorin in the cytosol. sirohydrochlorin dehydrogenase (NAD) (EC 1.3.1.76, 2.1.1.107), encoded by 869669.4.3372_1_2.peg or 869669.4.3372_1_2.peg.
- Fe2+ + sirohydrochlorin => 3 H+ + Siroheme in the cytosol. sirohydrochlorin ferrochelatase (EC 2.1.1.107, 1.3.1.76, 4.99.1.4), encoded by EC12741_RS10790.
- S-Adenosyl-L-methionine + cobalt-precorrin 5 + H2O => Acetaldehyde + S-Adenosyl-L-homocysteine + cobalt-precorrin 6 + H+ in the cytosol. precorrin-5 C1-methyltransferase (EC 2.1.1.-), no gene assigned.
- 2 S-Adenosyl-L-methionine + Coproporphyrinogen III => 2 CO2 + 2 5-Deoxyadenosine + 2 L-methionine + Protoporphyrinogen IX in the cytosol. Oxygen Independent coproporphyrinogen-III oxidase (EC 1.3.99.22), encoded by EC12741_RS08060.
- 3 Fumarate + Protoporphyrinogen IX => Protoporphyrin + 3 Succinate in the cytosol. protoporphyrinogen oxidase (anaerobic) (EC 1.3.3.4), encoded by EC12741_RS08135.
- 2 Cob(II)yrinate a,c diamide + NADH => 2 Cob(I)yrinate a,c diamide + H+ + NAD+ in the cytosol. cob(II)yrinic acid a,c-diamide reductase (EC 1.16.8.1), no gene assigned.
- ATP + Cob(I)yrinate a,c diamide + H+ => Adenosyl cobyrinate diamide + triphosphate(5-) in the cytosol. cob(I)yrinic acid a,c-diamide adenosyltransferase (EC 2.5.1.17), encoded by 869669.4.4901_29.peg or 869669.4.670_29.peg.
- ATP + L-threonine => ADP + H+ + L-Threonine O-3-phosphate in the cytosol. L threonine kinase (EC 2.7.1.177), no gene assigned.
- N1-(5-Phospho-alpha-D-ribosyl)-5,6-dimethylbenzimidazole + H2O => phosphate + N1-(alpha-D-ribosyl)-5,6-dimethylbenzimidazole in the cytosol. alpha-ribazole 5-phosphate phosphatase (EC 3.1.3.-), encoded by EC12741_RS04170.

Subsystem: Vitamin B12 metabolism